AGORA2 Streptococcus agalactiae GB00909: Pentose and glucuronate interconversions
Organism: Streptococcus agalactiae GB00909
15 reactions and 20 genes.

reaction | equation | compartment | EC | gene rule | PMID
ABNTHL: D-Arabinonate hydro-lyase | D-Arabinonate ⇌ 2-Dehydro-3-deoxy-D-xylonate + H2O | cytosol | - | WP_001270884.1 | -
ABTOXy: L-arabinitol:NADP oxidoreductase | L-arabinitol + NADP+ ⇌ L-arabinose + H+ + NADPH | cytosol | 1.1.1.21 | SAG0355_RS119130 | -
ARAI: L-arabinose isomerase | L-arabinose ⇌ L-Ribulose | cytosol | 5.3.1.4 | WP_001294263.1 or SAG0355_RS112895 or SAG0355_RS113065 | -
GLRNTPT: ATP:D-galacturonate 1-phosphotransferase | ATP + D-Galacturonate ⇌ ADP + D-Galacturonate 1-phosphate | cytosol | - | udk | -
GUI1: glucuronate isomerase (D-glucuronate) | D-glucuronate ⇌ D-Fructuronate | cytosol | 5.3.1.12 | WP_000885296.1 or SAG0355_RS113730 | -
MANAO: Mannonate oxidoreductase | D-Mannonate + NAD+ ⇌ D-Fructuronate + H+ + NADH | cytosol | 1.1.1.57 | SAG0355_RS113740 | -
GUI2: glucuronate isomerase (D-galacturonate) | D-Galacturonate ⇌ D-Tagaturonate | cytosol | 5.3.1.12 | SAG0355_RS113730 or WP_000885296.1 | -
MNNH: D-mannonate hydrolyase | D-Mannonate → 2-Dehydro-3-deoxy-D-gluconate + H2O | cytosol | 4.2.1.8 | WP_000426045.1 or SAG0355_RS113735 | -
DDGLK: 2-dehydro-3-deoxygluconokinase | 2-Dehydro-3-deoxy-D-gluconate + ATP → 2-Dehydro-3-deoxy-D-gluconate 6-phosphate + ADP + H+ | cytosol | 2.7.1.178, 2.7.1.45 | SAG0355_RS113710 or SAG0355_RS114385 | -
RB5PE: L-ribulose-5-phosphate 3-epimerase | L-Ribulose 5-phosphate ⇌ L-Xylulose 5-phosphate | cytosol | 5.1.3.22, 5.-.-.- | 1154946.3.675_38.peg | -
RBP4E: L-ribulose-phosphate 4-epimerase | L-Ribulose 5-phosphate ⇌ D-xylulose 5-phosphate(2-) | cytosol | 5.1.3.4 | SAG0355_RS117710 or WP_001129979.1 | -
RMPA2: Rhamnulose-1-phosphate aldolase (xylulose-1-phosphate) | L-Xylulose 1-phosphate → Dihydroxyacetone phosphate + glycolaldehyde | cytosol | 4.1.2.19 | SAG0355_RS117655 | -
UCPGPT: UDP galactose:undecaprenyl-phosphate galactose phosphotransferase | Undecaprenyl phosphate + UDP-D-galactose(2-) ⇌ alpha-D-Galactosyl-diphosphoundecaprenol + UMP | cytosol | - | SAG0355_RS111865 | -
UDPG46HL: UDP-glucose 4,6-hydro-lyase (UDP-4-dehydro-6-deoxy-D-glucose-forming) | UDPglucose ⇌ H2O + UDP-4-dehydro-6-deoxy-D-glucose | cytosol | - | WP_000426045.1 or SAG0355_RS113735 | -
XYLI1: xylose isomerase | aldehydo-D-xylose ⇌ D-xylulose | cytosol | 5.3.1.5 | SAG0355_RS112320 or QOR44_RS02235 | -